Pathway: Protein processing in endoplasmic reticulum - Paenibacillus sp. E222
KEGG pathway pezz04141
Organism: Paenibacillus sp. E222 (Prokaryotes > Bacteria > Bacilli > Paenibacillus)
Projected from a reference pathway through KEGG orthologs, so not all of it need apply to this organism.
Class: Genetic Information Processing > Folding, sorting and degradation

The endoplasmic reticulum (ER) is a subcellular organelle where proteins are folded with the help of lumenal chaperones. Newly synthesized peptides enter the ER via the sec61 pore and are glycosylated. Correctly folded proteins are packaged into transport vesicles that shuttle them to the Golgi complex. Misfolded proteins are retained within the ER lumen in complex with molecular chaperones. Proteins that are terminally misfolded bind to BiP and are directed toward degradation through the proteasome in a process called ER-associated degradation (ERAD). Accumulation of misfolded proteins in the ER causes ER stress and activates a signaling pathway called the unfolded protein response (UPR). In certain severe situations, however, the protective mechanisms activated by the UPR are not sufficient to restore normal ER function and cells die by apoptosis.

## Genes
- HW560_31600: HSP90 family protein [K04079]
- htpG (HW560_32040): (GenBank) molecular chaperone HtpG [K04079]
- HW560_13995: Hsp20/alpha crystallin family protein [K13993]
